glycine biosynthesis II in an organism or community that the file does not name
Subsystem of HOT1A3_Union_gapfill_model_SEED_model (wosnat/HOT1A3-model), a genome-scale metabolic model of an organism or community that the file does not name. It holds 3 reactions and 6 genes.
The model file names no subsystems; reactions are grouped by the subsystem or pathway that their identifiers have in BiGG, VMH, KEGG or MetaCyc, so a group may be only a fragment of its pathway.

1. RXN-8629, EC 1.8.1.4
   NAD + DIHYDROLIPOYL-GCVH ⇌ NADH + H+ + PROTEIN-LIPOYLLYSINE  (cytosol_0)
   Genes: ACZ81_RS14645 or ACZ81_RS14470 or ACZ81_RS04020 or ACZ81_RS13160 or ACZ81_RS14465

2. glycine H protein lipoyllysine oxidoreductase decarboxylating acceptor amino methylating, EC 1.4.4.2
   Glycine + H+ + PROTEIN-LIPOYLLYSINE → CO2 + AMINOMETHYLDIHYDROLIPOYL-GCVH  (cytosol_0)
   Genes: ACZ81_RS14460 or ACZ81_RS14465 or ACZ81_RS13160 or ACZ81_RS04020 or ACZ81_RS14470

3. protein 8 S aminomethyldihydrolipoyllysine tetrahydrofolate aminomethyltransferase ammonia forming, EC 2.1.2.10
   Tetrahydrofolate + AMINOMETHYLDIHYDROLIPOYL-GCVH → NH3 + 5-10-Methylenetetrahydrofolate + DIHYDROLIPOYL-GCVH  (cytosol_0)
   Genes: ACZ81_RS14470

Genes: ACZ81_RS14645, ACZ81_RS14470, ACZ81_RS04020, ACZ81_RS13160, ACZ81_RS14465, ACZ81_RS14460